acMicro-4_SEED_model (celawson87/reverseEcology): genome-scale metabolic model of an organism or community that the file does not name
File acMicro-4.xml in the GitHub repository celawson87/reverseEcology.

The model has 562 reactions, 740 metabolites and 390 genes. Metabolites by compartment: cytosol_0 658, extracellular_0 82.
The model file names no subsystems; reactions are grouped by the subsystem or pathway that their identifiers have in BiGG, VMH, KEGG or MetaCyc, so a group may be only a fragment of its pathway.

Subsystems (reactions, genes):
- Reactions with no subsystem: 137, 131
- Transport: 47, 45
- Purine metabolism: 41, 24
- Exchange and demand reactions: 41, 0
- Pyrimidine metabolism: 29, 25
- Fatty acid biosynthesis: 15, 3
- Glycine, serine and threonine metabolism: 14, 16
- Phenylalanine, tyrosine and tryptophan biosynthesis: 14, 13
- Glycolysis / Gluconeogenesis: 14, 16
- Folate biosynthesis: 12, 8
- Histidine metabolism: 11, 12
- Arginine and proline metabolism: 11, 12
- Citrate cycle (TCA cycle): 10, 7
- Cysteine and methionine metabolism: 9, 7
- Nicotinate and nicotinamide metabolism: 9, 9
- Alanine, aspartate and glutamate metabolism: 8, 10
- Riboflavin metabolism: 8, 5
- Pentose phosphate pathway: 8, 8
- Terpenoid backbone biosynthesis: 8, 6
- Lysine biosynthesis: 7, 6
- Valine, leucine and isoleucine degradation: 7, 3
- Pantothenate and CoA biosynthesis: 7, 5
- Vitamin B6 metabolism: 7, 6
- Peptidoglycan biosynthesis: 6, 5
- Valine, leucine and isoleucine biosynthesis: 5, 4
- One carbon pool by folate: 5, 3
- Amino sugar and nucleotide sugar metabolism: 4, 3
- Fructose and mannose metabolism: 4, 4
- Glycerophospholipid metabolism: 4, 2
- Carotenoid biosynthesis: 3, 1
- Methane metabolism: 3, 3
- Propanoate metabolism: 3, 1
- Pentose and glucuronate interconversions: 3, 4
- Starch and sucrose metabolism: 3, 3
- Galactose metabolism: 2, 3
- Streptomycin biosynthesis: 2, 2
- Thiamine metabolism: 2, 2
- beta-Alanine metabolism: 2, 2
- D-Glutamine and D-glutamate metabolism: 2, 3
- D-Alanine metabolism: 2, 4
- Inositol phosphate metabolism: 2, 1
- Carbon fixation in photosynthetic organisms: 2, 2
- long-chain fatty acid activation: 2, 1
- Glycerolipid metabolism: 2, 4
- aerobic respiration I (cytochrome c): 2, 5
- Nitrogen metabolism: 2, 1
- Porphyrin and chlorophyll metabolism: 2, 2
- Tryptophan metabolism: 2, 2
- Ubiquinone and other terpenoid-quinone biosynthesis: 1, 1
- superpathway of chorismate metabolism: 1, 1
- Butanoate metabolism: 1, 1
- Glutathione metabolism: 1, 4
- ATP biosynthesis: 1, 4
- sedoheptulose bisphosphate bypass: 1, 1
- Glyoxylate and dicarboxylate metabolism: 1, 1
- superpathway of histidine, purine, and pyrimidine biosynthesis: 1, 1
- Phenylalanine metabolism: 1, 1
- Biotin metabolism: 1, 1
- enterobacterial common antigen biosynthesis: 1, 1
- rubber biosynthesis: 1, 2
- Carbon fixation pathways in prokaryotes: 1, 4
- (aminomethyl)phosphonate degradation: 1, 1
- aminopropanol phosphate biosynthesis II: 1, 0
- Tropane, piperidine and pyridine alkaloid biosynthesis: 1, 0
- Lysine degradation: 1, 0

Biomass reaction GramNegativeBiomass auto biomass: 0.010648 Dianteisoheptadecanoylphosphatidylglycerol + 0.00309647 FAD + 0.00309647 2-Demethylmenaquinone 8 + 0.241799 L-Isoleucine + 0.50987 Glycine + 0.010648 Diisoheptadecanoylphosphatidylethanolamine + 0.00309647 NADP + 0.427934 L-Alanine + Protein biosynthesis + 0.0761465 L-Cysteine + 0.010648 Diisoheptadecanoylphosphatidylglycerol + 0.00309647 Zn2+ + 0.0250106 core oligosaccharide lipid A + 35.5403 H2O + 0.127801 L-Methionine + 0.154519 L-Phenylalanine + 0.0189926 dGTP + 0.0250106 Peptidoglycan polymer (n subunits) + 0.120677 L-Tyrosine + 0.00309647 CoA + 0.010648 Dianteisoheptadecanoylphosphatidylethanolamine + 0.00309647 Siroheme + 0.135407 GTP + 0.00309647 Cl- + 0.00309647 5-Methyltetrahydrofolate + 0.184355 L-Proline + 0.0908319 UTP + 0.00309647 Tetrahydrofolate + 0.00309647 Cu2+ + 0.352233 L-Valine + 0.010648 Stearoylcardiolipin (B. subtilis) + 0.00309647 10-Formyltetrahydrofolate + 0.375389 L-Leucine + 0.00309647 Spermidine + 0.00309647 Mn2+ + 0.00309647 Mg + 0.200831 L-Aspartate + 0.211073 L-Threonine + 0.285438 L-Lysine + 0.00309647 Putrescine + 0.00309647 Sulfate + 0.010648 Phosphatidylglycerol dioctadecanoyl + 0.010648 Isoheptadecanoylcardiolipin (B. subtilis) + 0.0792636 L-Histidine + 0.0472019 L-Tryptophan + RNA transcription + 0.00309647 TPP + 0.200831 L-Asparagine + 0.0250106 Bactoprenyl diphosphate + 0.179456 L-Serine + 0.219088 L-Glutamine + DNA replication + 0.00309647 Riboflavin + 0.00309647 Ca2+ + 0.0189926 dCTP + 0.00309647 Fe2+ + 0.010648 Anteisoheptadecanoylcardiolipin (B. subtilis) + 0.00309647 GSH + 0.00309647 Pyridoxal phosphate + 0.00309647 NAD + 0.00309647 Calomide + 0.00309647 Menaquinone 8 + 0.0130457 TTP + 0.00309647 Co2+ + 0.00309647 K+ + 0.0130457 dATP + 0.00309647 Ubiquinone-8 + 40.1102 ATP + 0.00309647 fe3 + 0.00309647 ACP + 0.00309647 S-Adenosyl-L-methionine + 0.0841036 CTP + 0.010648 phosphatidylethanolamine dioctadecanoyl + 0.246697 L-Arginine + 0.00309647 Heme + 0.219088 L-Glutamate => 40 ADP + 0.0250106 Peptidoglycan polymer (n-1 subunits) + 0.00309647 Dimethylbenzimidazole + 40 H+ + 0.00309647 Cobinamide + 0.00309647 apo-ACP + Biomass + 0.484595 PPi + 39.9969 Phosphate